universe_cyanobacteria (cdanielmachado/carveme): Membrane Metabolism
Organism: an organism or community that the file does not name
22 reactions.
The model file names no subsystems; reactions are grouped by the subsystem or pathway that their identifiers have in BiGG, VMH, KEGG or MetaCyc, so a group may be only a fragment of its pathway.

1. FACOALPHDCA
   ATP + Coenzyme A + Phenol palmitic acid ⇌ AMP + Phenol palmitic coenzyme A + Diphosphate  (cytosol)

2. FASm220
   Arachidic acid + 3 H+ + (S)-Methylmalonyl-CoA + 2 Nicotinamide adenine dinucleotide phosphate - reduced → CO2 + Coenzyme A + H2O + Methyl behenic acid + 2 Nicotinamide adenine dinucleotide phosphate  (cytosol)

3. FASm240
   3 H+ + Methyl behenic acid + (S)-Methylmalonyl-CoA + 2 Nicotinamide adenine dinucleotide phosphate - reduced → CO2 + Coenzyme A + Dimethyl lignoceric acid + H2O + 2 Nicotinamide adenine dinucleotide phosphate  (cytosol)

4. FASm260
   Dimethyl lignoceric acid + 3 H+ + (S)-Methylmalonyl-CoA + 2 Nicotinamide adenine dinucleotide phosphate - reduced → CO2 + Coenzyme A + H2O + 2 Nicotinamide adenine dinucleotide phosphate + Tri-methyl hexacosanoate  (cytosol)

5. FASm280
   3 H+ + (S)-Methylmalonyl-CoA + 2 Nicotinamide adenine dinucleotide phosphate - reduced + Tri-methyl hexacosanoate → CO2 + Coenzyme A + H2O + 2 Nicotinamide adenine dinucleotide phosphate + Tetra-methyl octacosanoate  (cytosol)

6. PDIMAS
   2 H+ + Phthiocerol A + 2 Tetra-methyl octacosanoate → 2 H2O + Phthiocerol dimycocerosate A (Mtb)  (cytosol)

7. PPDIMAS
   2 H+ + Phenolphtiocerol + 2 Tetra-methyl octacosanoate → 2 H2O + Phenol phthiocerol dimycocerosate (Mtb)  (cytosol)

8. GGLUCT2
   5 L Glutamyl L alanine → 5-Oxoproline + L-Alanine  (cytosol)

9. MCBTS3
   ATP + (R)-3-Hydroxybutanoate + 2 L-Lysine + 2 Nicotinamide adenine dinucleotide phosphate + 3.5 O2 + Octanoyl-CoA (n-C8:0CoA) + Salicylate + L-Serine → ADP + Carboxymycobactin T (R=8 carbon, final carbon is carboxyl group) + CO2 + Coenzyme A + 5 H2O + 2 H+ + 2 Nicotinamide adenine dinucleotide phosphate - reduced + Phosphate  (cytosol)

10. AACPS11
   4-Hydroxybenzoate + Acyl carrier protein + ATP → 4-hydroxybenzoyl ACP + AMP + Diphosphate  (cytosol)

11. FASPHDCA
   4-hydroxybenzoyl ACP + 24 H+ + 8 Malonyl-[acyl-carrier protein] + 16 Nicotinamide adenine dinucleotide phosphate - reduced → 8 Acyl carrier protein + 8 CO2 + 8 H2O + 16 Nicotinamide adenine dinucleotide phosphate + Phenol palmitic acid ACP  (cytosol)

12. ARACHTA
   Acyl carrier protein + Arachidyl coenzyme A ⇌ Eicosanoyl-ACP (n-C20:0) + Coenzyme A  (cytosol)

13. PREPTHS
   Eicosanoyl-ACP (n-C20:0) + 14 H+ + 2 Malonyl CoA + 2 (S)-Methylmalonyl-CoA + 10 Nicotinamide adenine dinucleotide phosphate - reduced → 2 CO2 + 4 Coenzyme A + 5 H2O + 10 Nicotinamide adenine dinucleotide phosphate + Phthiocerol precursor bound ACP  (cytosol)

14. PREPHACPH
   H2O + Phthiocerol precursor bound ACP → Acyl carrier protein + H+ + Phthiocerol precursor  (cytosol)

15. PREPTTA
   Acyl carrier protein + Phthiocerol precursor bound coenzyme A ⇌ Coenzyme A + Phthiocerol precursor bound ACP  (cytosol)

16. FACOALPREPH
   ATP + Coenzyme A + Phthiocerol precursor ⇌ AMP + Diphosphate + Phthiocerol precursor bound coenzyme A  (cytosol)

17. PHTHDLS
   H+ + Phthiocerol precursor → CO2 + Phthiodolone  (cytosol)

18. PHTHS
   S-Adenosyl-L-methionine + Nicotinamide adenine dinucleotide phosphate - reduced + Phthiodolone → S-Adenosyl-L-homocysteine + Nicotinamide adenine dinucleotide phosphate + Phthiocerol A  (cytosol)

19. PREPTHS2
   14 H+ + 2 Malonyl CoA + 2 (S)-Methylmalonyl-CoA + 10 Nicotinamide adenine dinucleotide phosphate - reduced + Phenol palmitic acid ACP → 2 CO2 + 4 Coenzyme A + 5 H2O + 10 Nicotinamide adenine dinucleotide phosphate + Phenolic phthiocerol precursor bound ACP  (cytosol)

20. PREPPACPH
   H2O + Phenolic phthiocerol precursor bound ACP → Acyl carrier protein + H+ + Phenolic phthiocerol precursor  (cytosol)

21. PHTHDLS2
   H+ + Phenolic phthiocerol precursor → CO2 + Phenolic phthiodiolone  (cytosol)

22. PHTHS2
   S-Adenosyl-L-methionine + Nicotinamide adenine dinucleotide phosphate - reduced + Phenolic phthiodiolone → S-Adenosyl-L-homocysteine + Nicotinamide adenine dinucleotide phosphate + Phenolphtiocerol  (cytosol)